One subsystem of NP_bin_54_pep (JianfengLiu1/Biohydrogen_GEMs_iMeta), a genome-scale metabolic model of an organism or community that the file does not name: 26 reactions and 15 genes.
The model file names no subsystems; reactions are grouped by the subsystem or pathway that their identifiers have in BiGG, VMH, KEGG or MetaCyc, so a group may be only a fragment of its pathway.

- 4-Aminobutanoate + 2-Oxoglutarate -> L-Glutamate + Succinic semialdehyde in the cytosol. 4-aminobutyrate transaminase (EC 2.6.1.19), encoded by NP_bin_54_GM000279.
- Acetyl-CoA + L-Glutamate -> N-Acetyl-L-glutamate + CoA + H+ in the cytosol. N-acetylglutamate synthase (EC 2.3.1.1), encoded by NP_bin_54_GM000555.
- N-Acetyl-L-glutamate + ATP -> N-Acetyl-L-glutamyl 5-phosphate + ADP in the cytosol. Acetylglutamate kinase (EC 2.7.2.8), encoded by NP_bin_54_GM000554.
- N-Acetyl-L-glutamate 5-semialdehyde + NADP+ + Phosphate <-> N-Acetyl-L-glutamyl 5-phosphate + H+ + NADPH in the cytosol. N-acetyl-g-glutamyl-phosphate reductase (EC 1.2.1.38), no gene assigned.
- N2-Acetyl-L-ornithine + 2-Oxoglutarate <-> N-Acetyl-L-glutamate 5-semialdehyde + L-Glutamate in the cytosol. Acetylornithine transaminase (EC 2.6.1.11), encoded by NP_bin_54_GM000553.
- ATP + L-Glutamate -> ADP + L-Glutamate 5-phosphate in the cytosol. Glutamate 5-kinase (EC 2.7.2.11), no gene assigned.
- L-Glutamate 5-phosphate + H+ + NADPH -> L-Glutamate 5-semialdehyde + NADP+ + Phosphate in the cytosol. Glutamate-5-semialdehyde dehydrogenase (EC 1.2.1.41), encoded by NP_bin_54_GM000201.
- L-Glutamate 5-semialdehyde -> 1-Pyrroline-5-carboxylate + H2O + H+ in the cytosol. L-glutamate 5-semialdehyde dehydratase (spontaneous), spontaneous (no gene).
- 1-Pyrroline-5-carboxylate + 2 H+ + NADPH -> NADP+ + L-Proline in the cytosol. Pyrroline-5-carboxylate reductase (EC 1.5.1.2), encoded by NP_bin_54_GM000930.
- Ornithine <-> Ammonium + L-Proline in the cytosol. Ornithine cyclodeaminase (EC 4.3.1.12), encoded by NP_bin_54_GM001054.
- L-Proline <-> D-Proline + H+ in the cytosol. PROR, encoded by NP_bin_54_GM001271.
- 1-Pyrroline-5-carboxylate + 2 H+ + NADH -> NAD+ + L-Proline in the cytosol. Pyrroline-5-carboxylate reductase(nadh) (EC 1.5.1.2, 1.5.99.8), encoded by NP_bin_54_GM000930.
- L-Glutamate 5-phosphate + H+ + NADH -> L-Glutamate 5-semialdehyde + NAD+ + Phosphate in the cytosol. Glutamate 5 semialdehyde dehydrogenase (EC 1.2.1.41), encoded by NP_bin_54_GM000201.
- H2O + NADP+ + Succinic semialdehyde -> 2 H+ + NADPH + Succinate in the cytosol. Succinate-semialdehyde dehydrogenase (NADP) (EC 1.2.1.16, 1.2.1.79), no gene assigned.
- N2-Acetyl-L-ornithine + H2O -> Acetate + Ornithine in the cytosol. Acetylornithine deacetylase (EC 3.5.1.14, 3.5.1.16), encoded by NP_bin_54_GM000143.
- Carbamoyl phosphate + Ornithine <-> L-Citrulline + H+ + Phosphate in the cytosol. Ornithine carbamoyltransferase (EC 2.1.3.3), encoded by NP_bin_54_GM000552.
- L-Aspartate + ATP + L-Citrulline -> AMP + N(omega)-(L-Arginino)succinate + H+ + Diphosphate in the cytosol. Argininosuccinate synthase (EC 6.3.4.5), encoded by NP_bin_54_GM000744.
- N(omega)-(L-Arginino)succinate <-> L-Arginine + Fumarate in the cytosol. Argininosuccinate lyase (EC 4.3.2.1), encoded by NP_bin_54_GM000351.
- L-Arginine + H+ -> Agmatine + CO2 in the cytosol. Arginine decarboxylase (EC 4.1.1.19), encoded by NP_bin_54_GM001128.
- Agmatine + H2O -> Putrescine + Urea in the cytosol. Agmatinase (EC 3.5.3.11), encoded by NP_bin_54_GM001126.
- 2-Oxoglutarate + Putrescine -> 4-Aminobutanal + L-Glutamate in the cytosol. Putrescine Transaminase (EC 2.6.1.29, 2.6.1.82), encoded by NP_bin_54_GM000279.
- S-Adenosylmethioninamine + Putrescine -> 5-Methylthioadenosine + H+ + Spermidine in the cytosol. Spermidine synthase (EC 2.5.1.16), encoded by NP_bin_54_GM001127.
- 5-Methylthioadenosine + Phosphate -> 5-Methylthio-5-deoxy-D-ribose 1-phosphate + Adenine in the cytosol. 5  methylthioadenosine phosphorylase (EC 2.4.2.28), no gene assigned.
- 5-Methylthio-5-deoxy-D-ribose 1-phosphate <-> 5-Methylthio-5-deoxy-D-ribulose 1-phosphate in the cytosol. 5-methylthioribose-1-phosphate isomerase (EC 5.3.1.23), no gene assigned.
- H+ + Ornithine -> CO2 + Putrescine in the cytosol. Ornithine Decarboxylase (EC 4.1.1.17), encoded by NP_bin_54_GM001128.
- S-Adenosyl-L-methionine + H+ -> S-Adenosylmethioninamine + CO2 in the cytosol. Adenosylmethionine decarboxylase (EC 4.1.1.50), no gene assigned.

Genes: NP_bin_54_GM000279, NP_bin_54_GM000554, NP_bin_54_GM000555, NP_bin_54_GM000143, NP_bin_54_GM000553, NP_bin_54_GM001126, NP_bin_54_GM001128, NP_bin_54_GM000351, NP_bin_54_GM000744, NP_bin_54_GM000201, NP_bin_54_GM000552, NP_bin_54_GM001054, NP_bin_54_GM000930, NP_bin_54_GM001271, NP_bin_54_GM001127

Subsystem: Arginine and proline metabolism